# Glutathione metabolism - Burkholderia sp. KJ006
KEGG pathway buk00480
Organism: Burkholderia sp. KJ006 (Prokaryotes > Bacteria > Betaproteobacteria > Burkholderia)
Genes are placed on KEGG's reference pathway by orthology. The organism may not use every step.
Class: Metabolism > Metabolism of other amino acids

## Glutathione biosynthesis, glutamate => glutathione (module M00118, complete in this genome)
1. L-Glutamate => gamma-L-Glutamyl-L-cysteine. ATP + L-Glutamate + L-Cysteine <=> ADP + Orthophosphate + gamma-L-Glutamyl-L-cysteine (R00894, EC 6.3.2.2). Catalysed by glutamate---cysteine ligase: MYA_2909, MYA_2623; glutamate---cysteine ligase / carboxylate-amine ligase: MYA_0063.
2. gamma-L-Glutamyl-L-cysteine => Glutathione. ATP + gamma-L-Glutamyl-L-cysteine + Glycine <=> ADP + Orthophosphate + Glutathione (R00497, EC 6.3.2.3). Catalysed by glutathione synthase: MYA_2622.

## Further reactions
- 5-Oxoproline => L-Glutamate. ATP + 5-Oxoproline + 2 H2O <=> ADP + Orthophosphate + L-Glutamate (R00251, EC 3.5.2.9). Catalysed by 5-oxoprolinase (ATP-hydrolysing): MYA_3718; 5-oxoprolinase (ATP-hydrolysing) subunit A: MYA_2795, MYA_3515; 5-oxoprolinase (ATP-hydrolysing) subunit B: MYA_2793; 5-oxoprolinase (ATP-hydrolysing) subunit C: MYA_2794.
- NADPH + Glutathione disulfide => NADP+ + Glutathione. 2 Glutathione + NADP+ <=> Glutathione disulfide + NADPH + H+ (R00115, EC 1.8.1.7). Catalysed by glutathione reductase (NADPH): MYA_2760.
- Glutathione => Glutathione disulfide. Hydrogen peroxide + 2 Glutathione <=> Glutathione disulfide + 2 H2O (R00274, EC 1.11.1.9). Catalysed by glutathione peroxidase: MYA_1820.
- Glutathione => Cys-Gly + L-Glutamate. Glutathione + H2O <=> Cys-Gly + L-Glutamate (R00494, EC 3.4.19.13). Catalysed by gamma-glutamyltranspeptidase / glutathione hydrolase: MYA_2436, MYA_4733, MYA_2640, MYA_4857, MYA_4474.
- Cys-Gly => Glycine + L-Cysteine. Cys-Gly + H2O <=> L-Cysteine + Glycine (R00899, EC 3.4.11.1, 3.4.11.2). Catalysed by leucyl aminopeptidase: MYA_2237; aminopeptidase N: MYA_0407, MYA_0904.
- Glutathione + L-Amino acid => (5-L-Glutamyl)-L-amino acid + Cys-Gly. Glutathione + L-Amino acid <=> Cys-Gly + (5-L-Glutamyl)-L-amino acid (R01262, EC 2.3.2.2). Catalysed by gamma-glutamyltranspeptidase / glutathione hydrolase: MYA_2436, MYA_4733, MYA_2640, MYA_4857, MYA_4474.
- RX + Glutathione => R-S-Glutathione. RX + Glutathione <=> Halide + R-S-Glutathione (R03522, EC 2.5.1.18). Catalysed by glutathione S-transferase: MYA_3609, MYA_3619, MYA_3637, MYA_4069, MYA_3270, MYA_3727, MYA_3787, MYA_2018, MYA_0605, MYA_2789.
- R-S-Glutathione => R-S-Cysteinylglycine + L-Glutamate. R-S-Glutathione + H2O <=> R-S-Cysteinylglycine + L-Glutamate (R03916, EC 2.3.2.2). Catalysed by gamma-glutamyltranspeptidase / glutathione hydrolase: MYA_2436, MYA_4733, MYA_2640, MYA_4857, MYA_4474.
- R-S-Cysteinylglycine => S-Substituted L-cysteine + Glycine. R-S-Cysteinylglycine + H2O <=> S-Substituted L-cysteine + Glycine (R04951, EC 3.4.11.1, 3.4.11.2). Catalysed by leucyl aminopeptidase: MYA_2237; aminopeptidase N: MYA_0407, MYA_0904.
- Glutathione <=> Cys-Gly + 5-Oxoproline (R11861, EC 4.3.2.7). Catalysed by glutathione-specific gamma-glutamylcyclotransferase: MYA_2449.
- Glutathione => Glutathione disulfide. 2 Glutathione + ROOH <=> Glutathione disulfide + H2O + ROH (R12578, EC 1.11.1.27). Catalysed by glutaredoxin/glutathione-dependent peroxiredoxin: MYA_0477.
- NADP+ => NADPH. Isocitrate + NADP+ <=> 2-Oxoglutarate + CO2 + NADPH + H+ (R00267, EC 1.1.1.42). Catalysed by isocitrate dehydrogenase: MYA_2288, MYA_2289.
- NADP+ => NADPH. 6-Phospho-D-gluconate + NADP+ <=> D-Ribulose 5-phosphate + CO2 + NADPH + H+ (R01528, EC 1.1.1.44). Catalysed by 6-phosphogluconate dehydrogenase: MYA_4027.
- NADP+ => NADPH. beta-D-Glucose 6-phosphate + NADP+ <=> D-Glucono-1,5-lactone 6-phosphate + NADPH + H+ (R02736, EC 1.1.1.363, 1.1.1.49). Catalysed by glucose-6-phosphate 1-dehydrogenase: MYA_3234, MYA_0854.
- Putrescine => Spermidine. S-Adenosylmethioninamine + Putrescine <=> 5'-Methylthioadenosine + Spermidine (R01920, EC 2.5.1.16). Catalysed by spermidine synthase: MYA_5359.
- Cadaverine => Aminopropylcadaverine. S-Adenosylmethioninamine + Cadaverine <=> 5'-Methylthioadenosine + Aminopropylcadaverine (R08359, EC 2.5.1.16). Catalysed by spermidine synthase: MYA_5359.

## Modules complete in this genome
- Glutathione biosynthesis, glutamate => glutathione (M00118)
